Path2Models BMID000000140372: Histidine metabolism
Organism: Cryptococcus neoformans var. neoformans serotype D (strain JEC21 / ATCC MYA-565)
14 reactions and 18 genes.
The model assigns no subsystems; reactions are grouped by the KEGG pathway of their KEGG reaction, so a group may be only a fragment of its pathway. Arrows are two-way because the pipeline did not curate directions.

- H2O + N(tele)-methylhistaminium + dioxygen ⇌ NH4(+) + hydrogen peroxide + 1-methylimidazole-4-acetaldehyde in the intracellular. N-Methylhistamine:oxygen oxidoreductase (deaminating) (copper-containing) (EC 1.4.3.4), encoded by CNL05890.
- ATP + 5-phosphoribosyl diphosphate ⇌ diphosphate(3-) + 1-(5-phospho-D-ribosyl)-ATP in the intracellular. 1-(5-phospho-D-ribosyl)-ATP:diphosphate phospho-alpha-D-ribosyl-transferase (EC 2.4.2.17), encoded by CND01510.
- H(+) + diphosphate(3-) + 1-(5-phosphoribosyl)-5'-AMP ⇌ 1-(5-phospho-D-ribosyl)-ATP + H2O in the intracellular. Phosphoribosyl-ATP pyrophosphohydrolase (EC 3.6.1.31), encoded by CND06120.
- 3-(imidazol-4-yl)-2-oxopropyl phosphate(2-) + L-glutamate ⇌ L-histidinol phosphate(1-) + 2-oxoglutarate in the intracellular. 5-Amino-2-oxopentanoate:2-oxoglutarate aminotransferase (EC 2.6.1.9), encoded by CNB03030.
- L-histidinol(1+) + phosphate ⇌ L-histidinol phosphate(1-) + H2O in the intracellular. L-Histidinol-phosphate phosphohydrolase (EC 3.1.3.15), encoded by CNC04790.
- 3-(imidazol-4-yl)-2-oxopropyl phosphate(2-) + H2O ⇌ D-erythro-1-(imidazol-4-yl)glycerol 3-phosphate(2-) in the intracellular. D-erythro-1-(Imidazol-4-yl)glycerol 3-phosphate hydro-lyase (EC 4.2.1.19), encoded by CNH01620.
- H(+) + D-erythro-1-(imidazol-4-yl)glycerol 3-phosphate(2-) + 5-amino-1-(5-phospho-D-ribosyl)imidazole-4-carboxamide(2-) + L-glutamate ⇌ 5-[(5-phospho-1-deoxy-D-ribulos-1-ylimino)methylamino]-1-(5-phospho-D-ribosyl)imidazole-4-carboxamide + L-glutamine zwitterion in the intracellular. R04558 (EC 2.4.2.-, 4.1.3.-), encoded by CNA07220.
- 1-(5-phospho-D-ribosyl)-5-[(5-phospho-D-ribosylamino)methylideneamino]imidazole-4-carboxamide(4-) ⇌ 5-[(5-phospho-1-deoxy-D-ribulos-1-ylimino)methylamino]-1-(5-phospho-D-ribosyl)imidazole-4-carboxamide in the intracellular. N-(5'-Phospho-D-ribosylformimino)-5-amino-1- (5''-phospho-D-ribosyl)-4-imidazolecarboxamide ketol-isomerase (EC 5.3.1.16), encoded by CNB01460.
- 1-(5-phospho-D-ribosyl)-5-[(5-phospho-D-ribosylamino)methylideneamino]imidazole-4-carboxamide(4-) ⇌ 1-(5-phosphoribosyl)-5'-AMP + H2O in the intracellular. 1-(5-phospho-D-ribosyl)-AMP 1,6-hydrolase (EC 3.5.4.19), encoded by CND06120.
- H(+) + S-adenosyl-L-homocysteine + N(pros)-methyl-L-histidine ⇌ L-histidine zwitterion + S-adenosyl-L-methionine in the intracellular. S-adenosyl-L-methionine:L-histidine N-methyltransferase (EC 2.1.1.-), encoded by CNA04170 or CNB04800 or CNI03330.
- H(+) + L-histidine zwitterion ⇌ CO(2) + histaminium in the intracellular. L-histidine carboxy-lyase (histamine-forming) (EC 4.1.1.22, 4.1.1.28), encoded by CND00950.
- H2O + L-histidinal + NAD(+) ⇌ 2 H(+) + NADH(2-) + L-histidine zwitterion in the intracellular. L-histidinal:NAD+ oxidoreductase (EC 1.1.1.23), encoded by CND06120.
- 2 H(+) + NADH(2-) + imidazole-4-acetate ⇌ imidazole-4-acetaldehyde + H2O + NAD(+) in the intracellular. Imidazole acetaldehyde:NAD+ oxidoreductase (EC 1.2.1.3), encoded by CNA07130 or CND02060 or CNF03900 or CNL05070 or CNM00220 or CNM00290.
- H(+) + NADH(2-) + L-histidinal ⇌ L-histidinol(1+) + NAD(+) in the intracellular. L-Histidinol:NAD+ oxidoreductase (EC 1.1.1.23), encoded by CND06120.

Genes: CND00950, CNA07130, CND02060, CNF03900, CNL05070, CNM00220, CNM00290, CNL05890, CND01510, CND06120, CNC04790, CNB03030, CNH01620, CNB01460, CNA07220, CNA04170, CNB04800, CNI03330